One subsystem of AGORA2 Streptococcus agalactiae GB00919, a genome-scale metabolic model of Streptococcus agalactiae GB00919, version 2.01: 10 reactions and 18 genes.

1. tRNA uracil 4-sulfurtransferase
   Adenylyl-[ThiS protein] + S-sulfanylcysteine-[IscS protein] + Nicotinamide adenine dinucleotide phosphate - reduced ⇌ AMP + HS-[IscS protein] + Nicotinamide adenine dinucleotide phosphate + Thiocarboxy-[ThiS protein]  (cytosol)
   Genes: 1154949.3.1597_21.peg

2. thiazole phosphate synthesis
   ATP + L-cysteine + 1-deoxy-D-xylulose 5-phosphate + L-tyrosine → 4-Hydroxy-benzyl alcohol + 4-Methyl-5-(2-phosphoethyl)-thiazole + L-alanine + AMP + Carbon dioxide + Water + proton + Diphosphate  (cytosol)
   Genes: unknown genes and (WP_000639603.1 or SAG0358_RS0111575 or WP_000173347.1 or WP_000638895.1 or WP_000863501.1) and unknown genes

3. thiamine-phosphate diphosphorylase, EC 2.5.1.3
   2-Methyl-4-amino-5-hydroxymethylpyrimidine diphosphate + 4-Methyl-5-(2-phosphoethyl)-thiazole + proton → Diphosphate + Thiamin monophosphate  (cytosol)
   Genes: SAG0358_RS0105370

4. thiamine-phosphate kinase, EC 2.7.4.16
   ATP + Thiamin monophosphate → ADP + Thiamine diphosphate  (cytosol)
   Genes: SAG0358_RS0107870 or WP_000241520.1

5. Thiamine-phosphate diphosphorylase
   2-Methyl-4-amino-5-hydroxymethylpyrimidine diphosphate + 4-Methyl-5-[2-(phosphonooxy)ethyl]-1,3-thiazole-2-carboxylate + 2 proton ⇌ Carbon dioxide + Diphosphate + Thiamin monophosphate  (cytosol)
   Genes: 1154949.3.1047_5.peg

6. Thiamin Pyrophosphokinase (Ec 2.7.6.2)
   ATP + Thiamin → AMP + proton + Thiamine diphosphate  (cytosol)
   Genes: SAG0358_RS0104650

7. thiaminase, EC 3.5.99.2
   Water + Thiamin → 4-Amino-5-hydroxymethyl-2-methylpyrimidine + 4-Methyl-5-(2-hydroxyethyl)-thiazole + proton  (cytosol)
   Genes: SAG0358_RS0105385 or (SAG0358_RS0101010 or WP_001263956.1)

8. hydroxymethylpyrimidine kinase (ATP), EC 2.7.1.49
   4-Amino-5-hydroxymethyl-2-methylpyrimidine + ATP → 4-Amino-2-methyl-5-phosphomethylpyrimidine + ADP + proton  (cytosol)
   Genes: SAG0358_RS0105380

9. phosphomethylpyrimidine kinase, EC 2.7.4.7
   4-Amino-2-methyl-5-phosphomethylpyrimidine + ATP → 2-Methyl-4-amino-5-hydroxymethylpyrimidine diphosphate + ADP  (cytosol)
   Genes: 1154949.3.1049_18.peg

10. hydroxyethylthiazole kinase, EC 2.7.1.50
   4-Methyl-5-(2-hydroxyethyl)-thiazole + ATP → 4-Methyl-5-(2-phosphoethyl)-thiazole + ADP + proton  (cytosol)
   Genes: SAG0358_RS0105375 or WP_000280417.1

Subsystem: Thiamine metabolism